Glycine and Serine Metabolism in an organism or community that the file does not name
Subsystem of universe_draft (cdanielmachado/carveme), a genome-scale metabolic model of an organism or community that the file does not name. It holds 18 reactions.
The model file names no subsystems; reactions are grouped by the subsystem or pathway that their identifiers have in BiGG, VMH, KEGG or MetaCyc, so a group may be only a fragment of its pathway.

reaction | equation | compartment | EC | gene rule | PMID
AGTi: Alanine glyoxylate aminotransferase  irreversible | L-Alanine + Glyoxylate <-> Glycine + Pyruvate | cytosol | 2.6.1.44 | - | -
GHMT2r: Glycine hydroxymethyltransferase, reversible | L-Serine + 5,6,7,8-Tetrahydrofolate <-> Glycine + H2O + 5,10-Methylenetetrahydrofolate | cytosol | 2.1.2.1 | - | -
GLYAT: Glycine C-acetyltransferase | Acetyl-CoA + Glycine <-> L-2-Amino-3-oxobutanoate + CoA | cytosol | 2.3.1.37 | - | -
THRD: L-threonine dehydrogenase | NAD+ + L-Threonine <-> L-2-Amino-3-oxobutanoate + H+ + NADH | cytosol | 1.1.1.103 | - | -
SARCOX: Sarcosine oxidase | H2O + O2 + Sarcosine <-> Formaldehyde + Glycine + Hydrogen peroxide | cytosol | 1.5.3.1 | - | -
MTRPOX: N-methyltryptophan oxidase | N-Methyltryptophan + H2O + O2 <-> Formaldehyde + Hydrogen peroxide + L-Tryptophan | cytosol | 1.5.3.2 | - | -
SERD_D: D-serine deaminase | D-Serine <-> Ammonium + Pyruvate | cytosol | 4.3.1.18 | - | -
SERD_L: L-serine deaminase | L-Serine <-> Ammonium + Pyruvate | cytosol | 4.3.1.19 | - | -
AHGDx: (S)-alpha-hydroxyglutarate dehydrogenase | NAD+ + (S)-2-Hydroxyglutarate <-> 2-Oxoglutarate + H+ + NADH | cytosol | 1.1.1.272, 1.1.1.399, 1.1.1. | - | -
PSERT: Phosphoserine transaminase | 3-Phosphohydroxypyruvate + L-Glutamate <-> 2-Oxoglutarate + O-Phospho-L-serine | cytosol | 2.6.1.52 | - | -
PSP_L: Phosphoserine phosphatase (L-serine) | H2O + O-Phospho-L-serine <-> Phosphate + L-Serine | cytosol | 3.1.3.3 | - | -
LSERDHr: L-serine dehydrogenase | NADP+ + L-Serine <-> 2-Aminomalonate semialdehyde + H+ + NADPH | cytosol | 1.1.1.276 | - | -
DSERDHr: D-serine dehydrogenase | NADP+ + D-Serine <-> 2-Aminomalonate semialdehyde + H+ + NADPH | cytosol | - | - | -
GLYCK2: Glycerate kinase | ATP + (R)-Glycerate <-> D-Glycerate 2-phosphate + ADP + H+ | cytosol | 2.7.1.31 | - | -
GLYCLm: Glycine cleavage system  mitochondrial | Glycine + NAD+ + 5,6,7,8-Tetrahydrofolate <-> CO2 + 5,10-Methylenetetrahydrofolate + NADH + Ammonium | mitochondria | 2.1.2.10 | - | -
HSDxi: Homoserine dehydrogenase  NADH   irreversible | L-Aspartate 4-semialdehyde + H+ + NADH <-> L-Homoserine + NAD+ | cytosol | 1.1.1.3 | - | -
PGCD: Phosphoglycerate dehydrogenase | 3-Phospho-D-glycerate + NAD+ <-> 3-Phosphohydroxypyruvate + H+ + NADH | cytosol | 1.1.1.95 | - | -
PSP_Lpp: Phospho-L-serine phosphatase (periplasmic) | H2O + O-Phospho-L-serine <-> Phosphate + L-Serine | periplasm | 3.1.3.3 | - | -